One subsystem of Helicobacter typhlonius ATCC BAA 367 (ModelSEED/AGORA2_models), a genome-scale metabolic model of Helicobacter typhlonius: 10 reactions and 7 genes.
The model file names no subsystems; reactions are grouped by the subsystem or pathway that their identifiers have in BiGG, VMH, KEGG or MetaCyc, so a group may be only a fragment of its pathway.

1. dihydrofolate reductase, EC 1.5.1.3
   7,8-Dihydrofolate + Nicotinamide adenine dinucleotide phosphate ⇌ Folate + Nicotinamide adenine dinucleotide phosphate - reduced  (cytoplasm)
   Genes: folP
   MetaNetX MNXR2269

2. 5-Formethyltetrahydrofolate Cyclo-Ligase, EC 6.3.3.2
   5-formyltetrahydrofolate(2-) + ATP → ADP + 5,10-Methenyltetrahydrofolate + hydrogenphosphate  (cytoplasm)
   Genes: BN2458_RS01935
   Rhea 10491; KEGG R02301; MetaNetX MNXR99668

3. Methenyltetrahydrofolate Cyclohydrolase, EC 3.5.4.9
   Water + 5,10-Methenyltetrahydrofolate ⇌ 10-Formyltetrahydrofolate + proton  (cytoplasm)
   Genes: folD and folD
   Rhea 23703; KEGG R01655; MetaNetX MNXR101748

4. Folylpolyglutamate Synthetase (10Fthf), EC 6.3.2.17
   10-Formyltetrahydrofolate + ATP + 4 L-glutamate → 10-formyltetrahydrofolate-[Glu](5) + ADP + 3 Water + proton + hydrogenphosphate  (cytoplasm)
   Genes: BN2458_RS06730 and BN2458_RS06730
   MetaNetX MNXR81305

5. formyltetrahydrofolate deformylase, EC 3.5.1.10
   10-Formyltetrahydrofolate + Water → Formate + proton + 5,6,7,8-Tetrahydrofolate  (cytoplasm)
   Genes: purU
   MetaNetX MNXR2317

6. TetrahydrofolateL-glutamate gamma-ligase (ADP-forming), EC 6.3.2.17
   ATP + L-glutamate + 5,6,7,8-Tetrahydrofolate → ADP + proton + hydrogenphosphate + Tetrahydrofolyl-[Glu](2)  (cytoplasm)
   Genes: BN2458_RS06730 and BN2458_RS06730
   MetaNetX MNXR82872

7. Methylenetetrahydrofolate Dehydrogenase (NADP), EC 1.5.1.5
   5,10-Methylenetetrahydrofolate + Nicotinamide adenine dinucleotide phosphate ⇌ 5,10-Methenyltetrahydrofolate + Nicotinamide adenine dinucleotide phosphate - reduced  (cytoplasm)
   Genes: folD and folD
   Rhea 22815; KEGG R01220; MetaNetX MNXR101749

8. 2-amino-4-hydroxy-6-hydroxymethyldihydropteridine diphosphokinase, EC 2.7.6.3
   2-Amino-4-hydroxy-6-hydroxymethyl-7,8-dihydropteridine + ATP → 2-Amino-4-hydroxy-6-hydroxymethyl-7,8-dihydropteridine diphosphate + AMP + proton  (cytoplasm)
   Genes: folK
   MetaNetX MNXR55638

9. dihydropteroate synthase, EC 2.5.1.15
   2-Amino-4-hydroxy-6-hydroxymethyl-7,8-dihydropteridine diphosphate + 4-Aminobenzoate → Dihydropteroate + Diphosphate  (cytoplasm)
   Genes: folP
   MetaNetX MNXR69004

10. methylenetetrahydrofolate reductase NADPH2, EC 1.5.1.20
   5-Methyltetrahydrofolate + Nicotinamide adenine dinucleotide phosphate ⇌ 2 proton + 5,10-Methylenetetrahydrofolate + Nicotinamide adenine dinucleotide phosphate - reduced  (cytoplasm)
   Genes: BN2458_RS01370
   MetaNetX MNXR3645

Subsystem: Folate Metabolism